One subsystem of AGORA2 Faecalibacterium prausnitzii L2 6, a genome-scale metabolic model of Faecalibacterium prausnitzii L2 6, version 2.01: 23 reactions and 15 genes.

1. (S)-2-methylbutanoyl-CoA:oxygen 2,3-oxidoreductase, EC 1.3.8.1
   2 2-methylbutanoyl-CoA(4-) + O2 → 2 2-methylcrotonoyl-CoA(4-) + 2 H2O  (cytosol)
   Genes: 718252.3.peg.240
   MetaNetX MNXR79601

2. acyl-CoA dehydrogenase (Isobutiryl-CoA), EC 1.3.8.1
   2 isobutyryl-CoA(4-) + O2 → 2 2-Methylprop-2-enoyl-CoA + 2 H2O  (cytosol)
   Genes: 718252.3.peg.240
   MetaNetX MNXR428

3. dihydroxy-acid dehydratase (2,3-dihydroxy-3-methylbutanoate), EC 4.2.1.9
   (R)-2,3-Dihydroxy-3-methylbutanoate → 3-methyl-2-oxobutanoate + H2O  (cytosol)
   Genes: 718252.3.678.peg or 718252.3.766.peg
   MetaNetX MNXR68691

4. 3-methyl-2-oxobutanoate synthase, EC 2.3.3.13, 4.1.3.12
   3-Carboxy-3-hydroxy-4-methylpentanoate + CoA + H+ ⇌ 3-methyl-2-oxobutanoate + Acetyl-CoA + H2O  (cytosol)
   Genes: 718252.3.806.peg
   MetaNetX MNXR3135

5. Valine Transaminase, EC 2.6.1.42, 2.6.1.6
   2-Oxoglutarate + L-valine ⇌ 3-methyl-2-oxobutanoate + L-glutamate  (cytosol)
   Genes: 718252.3.989_18.peg
   KEGG R01214; MetaNetX MNXR96230

6. Isoleucine Transaminase, EC 2.6.1.42
   2-Oxoglutarate + L-isoleucine ⇌ 3-methyl-2-oxopentanoate + L-glutamate  (cytosol)
   Genes: 718252.3.989_18.peg
   Rhea 24804; KEGG R02199; MetaNetX MNXR96228

7. Leucine Transaminase, EC 2.6.1.42, 2.6.1.6, 2.6.1.67
   2-Oxoglutarate + L-leucine ⇌ 4-methyl-2-oxopentanoate + L-glutamate  (cytosol)
   Genes: 718252.3.989_18.peg
   Rhea 18324; KEGG R01090; MetaNetX MNXR96229

8. (2R,3S)-3-methylmalate:NAD+ oxidoreductase
   D-erythro-3-Methylmalate + NAD+ → 2-Oxobutanoate + CO2 + NADH  (cytosol)
   Genes: 718252.3.809.peg

9. (S)-2-Aceto-2-hydroxybutanoate pyruvate-lyase (carboxylating), EC 2.2.1.6
   2-Oxobutanoate + Hydroxy ethyl Thiamin diphosphate ⇌ (S)-2-Aceto-2-hydroxybutanoate + Thiamine diphosphate  (cytosol)
   Genes: 718252.3.763_6.peg or 718252.3.764_7.peg
   MetaNetX MNXR79679

10. (S)-2-Aceto-2-hydroxybutanoate isomerase, EC 1.1.1.86, 5.4.99.3
   (S)-2-Aceto-2-hydroxybutanoate ⇌ (R)-3-Hydroxy-3-methyl-2-oxopentanoate  (cytosol)
   Genes: 718252.3.peg.765
   MetaNetX MNXR76597

11. (R)-2,3-Dihydroxy-3-methylpentanoate:NADP+ oxidoreductase, EC 1.1.1.86
   (R)-2,3-Dihydroxy-3-methylpentanoate + NADP+ ⇌ (R)-3-Hydroxy-3-methyl-2-oxopentanoate + H+ + NADPH  (cytosol)
   Genes: 718252.3.peg.765
   MetaNetX MNXR83171

12. ketol-acid reductoisomerase (2-Acetolactate), EC 1.1.1.86
   (S)-2-Aceto-2-hydroxybutanoate + H+ + NADPH ⇌ (R)-2,3-Dihydroxy-3-methylpentanoate + NADP+  (cytosol)
   Genes: 718252.3.765.peg

13. Dihydroxy-acid dehydratase (2,3-dihydroxy-3-methylpentanoate), EC 4.2.1.9
   (R)-2,3-Dihydroxy-3-methylpentanoate → 3-methyl-2-oxopentanoate + H2O  (cytosol)
   Genes: 718252.3.678.peg or 718252.3.766.peg
   MetaNetX MNXR79704

14. pyruvatethiamin diphosphate acetaldehydetransferase, EC 2.2.1.6
   H+ + Pyruvate + Thiamine diphosphate → CO2 + Hydroxy ethyl Thiamin diphosphate  (cytosol)
   Genes: 718252.3.peg.763 and 718252.3.peg.764
   MetaNetX MNXR73600

15. 2-Acetolactate pyruvate-lyase (carboxylating), EC 2.2.1.6
   (S)-2-Acetolactate + Thiamine diphosphate ⇌ Hydroxy ethyl Thiamin diphosphate + Pyruvate  (cytosol)
   Genes: 718252.3.763_6.peg or 718252.3.764_7.peg
   MetaNetX MNXR70454

16. 3-isopropylmalate dehydrogenase (EC 1.1.1.85)
   3-Carboxy-2-hydroxy-4-methylpentanoate + NAD+ ⇌ 3-Carboxy-4-methyl-2-oxopentanoate + H+ + NADH  (cytosol)
   Genes: 718252.3.809.peg
   MetaNetX MNXR3132

17. 2-Oxo-4-methyl-3-carboxypentanoate decarboxylation, EC 1.1.1.85
   3-Carboxy-4-methyl-2-oxopentanoate + H+ → 4-methyl-2-oxopentanoate + CO2  (cytosol)
   MetaNetX MNXR3962

18. 3-isopropylmalate dehydratase, EC 4.2.1.33
   3-Carboxy-2-hydroxy-4-methylpentanoate ⇌ 2-Isopropylmaleate + H2O  (cytosol)
   Genes: 718252.3.807_15.peg or 718252.3.808_16.peg
   MetaNetX MNXR3134

19. 2-isopropylmalate hydratase, EC 4.2.1.33
   2-Isopropylmaleate + H2O ⇌ 3-Carboxy-3-hydroxy-4-methylpentanoate  (cytosol)
   Genes: 718252.3.807_15.peg or 718252.3.808_16.peg
   MetaNetX MNXR3133

20. ketol-acid reductoisomerase (2,3-dihydroxy-3-methylbutanoate), EC 1.1.1.86
   (R)-2,3-Dihydroxy-3-methylbutanoate + NADP+ ⇌ (S)-2-Acetolactate + H+ + NADPH  (cytosol)
   Genes: 718252.3.765.peg
   MetaNetX MNXR69294

21. (S)-2-Acetolactate isomerase, EC 5.4.99.3, 1.1.1.86
   (S)-2-Acetolactate ⇌ 2-Oxo-3-hydroxyisovalerate  (cytosol)
   Genes: 718252.3.765.peg
   MetaNetX MNXR74397

22. ketol-acid reductoisomerase (2,3-dihydroxy-3-methylbutanoate), EC 1.1.1.86
   (R)-2,3-Dihydroxy-3-methylbutanoate + NADP+ ⇌ 2-Oxo-3-hydroxyisovalerate + H+ + NADPH  (cytosol)
   Genes: 718252.3.765.peg
   MetaNetX MNXR74267

23. 2-Methylacetyl-CoA thiolase, EC 2.3.1.16
   2-methylacetoacetyl-CoA(4-) + CoA → Acetyl-CoA + Propanoyl-CoA  (cytosol)
   Genes: 718252.3.peg.243
   MetaNetX MNXR342

Subsystem: Valine, leucine, and isoleucine metabolism